Pathway: Metabolic pathways - Morococcus cerebrosus (part 1 of 6)
KEGG pathway mcer01100
Organism: Morococcus cerebrosus (Prokaryotes > Bacteria > Betaproteobacteria > Morococcus)
Genes are placed on KEGG's reference pathway by orthology. The organism may not use every step.
Class: Pathway map

## Fatty acid biosynthesis, elongation (module M00083, complete in this genome)
1) Acetyl-[acyl-carrier protein] + Malonyl-[acyl-carrier protein] <=> Acetoacetyl-[acp]. Acetyl-[acyl-carrier protein] + Malonyl-[acyl-carrier protein] <=> Acetoacetyl-[acp] + CO2 + Acyl-carrier protein (R04355, EC 2.3.1.179). Catalysed by 3-oxoacyl-[acyl-carrier-protein] synthase II: fabF (MON37_00215).
2) Acetoacetyl-[acp] <=> (3R)-3-Hydroxybutanoyl-[acyl-carrier protein]. (3R)-3-Hydroxybutanoyl-[acyl-carrier protein] + NADP+ <=> Acetoacetyl-[acp] + NADPH + H+ (R04533, EC 1.1.1.100). Catalysed by 3-oxoacyl-[acyl-carrier protein] reductase: fabG (MON37_09135).
3) (3R)-3-Hydroxybutanoyl-[acyl-carrier protein] <=> But-2-enoyl-[acyl-carrier protein]. (3R)-3-Hydroxybutanoyl-[acyl-carrier protein] <=> But-2-enoyl-[acyl-carrier protein] + H2O (R04428, EC 4.2.1.59). Catalysed by 3-hydroxyacyl-[acyl-carrier-protein] dehydratase: fabZ (MON37_11015).
4) But-2-enoyl-[acyl-carrier protein] <=> Butyryl-[acp]. Butyryl-[acp] + NAD+ <=> But-2-enoyl-[acyl-carrier protein] + NADH + H+ (R04429, EC 1.3.1.9). Catalysed by enoyl-[acyl-carrier protein] reductase I: fabI (MON37_10580). Alternatively: Butyryl-[acp] + NADP+ <=> But-2-enoyl-[acyl-carrier protein] + NADPH + H+ (R04430, EC 1.3.1.10). Catalysed by enoyl-[acyl-carrier protein] reductase I: fabI.
5) Butyryl-[acp] + Malonyl-[acyl-carrier protein] <=> 3-Oxohexanoyl-[acp]. Butyryl-[acp] + Malonyl-[acyl-carrier protein] <=> 3-Oxohexanoyl-[acp] + CO2 + Acyl-carrier protein (R04952, EC 2.3.1.179). Catalysed by 3-oxoacyl-[acyl-carrier-protein] synthase II: fabF.
6) 3-Oxohexanoyl-[acp] <=> (3R)-3-Hydroxyhexanoyl-[acyl-carrier protein]. (3R)-3-Hydroxyhexanoyl-[acyl-carrier protein] + NADP+ <=> 3-Oxohexanoyl-[acp] + NADPH + H+ (R04953, EC 1.1.1.100). Catalysed by 3-oxoacyl-[acyl-carrier protein] reductase: fabG.
7) (3R)-3-Hydroxyhexanoyl-[acyl-carrier protein] <=> trans-Hex-2-enoyl-[acp]. (3R)-3-Hydroxyhexanoyl-[acyl-carrier protein] <=> trans-Hex-2-enoyl-[acp] + H2O (R04954, EC 4.2.1.59). Catalysed by 3-hydroxyacyl-[acyl-carrier-protein] dehydratase: fabZ.
8) trans-Hex-2-enoyl-[acp] <=> Hexanoyl-[acp]. Hexanoyl-[acp] + NAD+ <=> trans-Hex-2-enoyl-[acp] + NADH + H+ (R04955, EC 1.3.1.9). Catalysed by enoyl-[acyl-carrier protein] reductase I: fabI. Alternatively: Hexanoyl-[acp] + NADP+ <=> trans-Hex-2-enoyl-[acp] + NADPH + H+ (R04956, EC 1.3.1.10). Catalysed by enoyl-[acyl-carrier protein] reductase I: fabI.
9) Hexanoyl-[acp] + Malonyl-[acyl-carrier protein] <=> 3-Oxooctanoyl-[acp]. Hexanoyl-[acp] + Malonyl-[acyl-carrier protein] <=> 3-Oxooctanoyl-[acp] + CO2 + Acyl-carrier protein (R04957, EC 2.3.1.179). Catalysed by 3-oxoacyl-[acyl-carrier-protein] synthase II: fabF.
10) 3-Oxooctanoyl-[acp] <=> (3R)-3-Hydroxyoctanoyl-[acyl-carrier protein]. (3R)-3-Hydroxyoctanoyl-[acyl-carrier protein] + NADP+ <=> 3-Oxooctanoyl-[acp] + NADPH + H+ (R04536, EC 1.1.1.100). Catalysed by 3-oxoacyl-[acyl-carrier protein] reductase: fabG.
11) (3R)-3-Hydroxyoctanoyl-[acyl-carrier protein] <=> trans-Oct-2-enoyl-[acp]. (3R)-3-Hydroxyoctanoyl-[acyl-carrier protein] <=> trans-Oct-2-enoyl-[acp] + H2O (R04537, EC 4.2.1.59). Catalysed by 3-hydroxyacyl-[acyl-carrier-protein] dehydratase: fabZ.
12) trans-Oct-2-enoyl-[acp] <=> Octanoyl-[acp]. Octanoyl-[acp] + NAD+ <=> trans-Oct-2-enoyl-[acp] + NADH + H+ (R04958, EC 1.3.1.9). Catalysed by enoyl-[acyl-carrier protein] reductase I: fabI. Alternatively: Octanoyl-[acp] + NADP+ <=> trans-Oct-2-enoyl-[acp] + NADPH + H+ (R04959, EC 1.3.1.10). Catalysed by enoyl-[acyl-carrier protein] reductase I: fabI.
13) Octanoyl-[acp] + Malonyl-[acyl-carrier protein] <=> 3-Oxodecanoyl-[acp]. Octanoyl-[acp] + Malonyl-[acyl-carrier protein] <=> 3-Oxodecanoyl-[acp] + CO2 + Acyl-carrier protein (R04960, EC 2.3.1.179). Catalysed by 3-oxoacyl-[acyl-carrier-protein] synthase II: fabF.
14) 3-Oxodecanoyl-[acp] <=> (3R)-3-Hydroxydecanoyl-[acyl-carrier protein]. (3R)-3-Hydroxydecanoyl-[acyl-carrier protein] + NADP+ <=> 3-Oxodecanoyl-[acp] + NADPH (R04534, EC 1.1.1.100). Catalysed by 3-oxoacyl-[acyl-carrier protein] reductase: fabG.
15) (3R)-3-Hydroxydecanoyl-[acyl-carrier protein] <=> trans-Dec-2-enoyl-[acp]. (3R)-3-Hydroxydecanoyl-[acyl-carrier protein] <=> trans-Dec-2-enoyl-[acp] + H2O (R04535, EC 4.2.1.59). Catalysed by 3-hydroxyacyl-[acyl-carrier-protein] dehydratase: fabZ.
16) trans-Dec-2-enoyl-[acp] <=> Decanoyl-[acp]. Decanoyl-[acp] + NAD+ <=> trans-Dec-2-enoyl-[acp] + NADH + H+ (R04961, EC 1.3.1.9). Catalysed by enoyl-[acyl-carrier protein] reductase I: fabI. Alternatively: Decanoyl-[acp] + NADP+ <=> trans-Dec-2-enoyl-[acp] + NADPH + H+ (R04962, EC 1.3.1.10). Catalysed by enoyl-[acyl-carrier protein] reductase I: fabI.
17) Decanoyl-[acp] + Malonyl-[acyl-carrier protein] <=> 3-Oxododecanoyl-[acp]. Decanoyl-[acp] + Malonyl-[acyl-carrier protein] <=> 3-Oxododecanoyl-[acp] + CO2 + Acyl-carrier protein (R04963, EC 2.3.1.179). Catalysed by 3-oxoacyl-[acyl-carrier-protein] synthase II: fabF.
18) 3-Oxododecanoyl-[acp] <=> (3R)-3-Hydroxydodecanoyl-[acyl-carrier protein]. (3R)-3-Hydroxydodecanoyl-[acyl-carrier protein] + NADP+ <=> 3-Oxododecanoyl-[acp] + NADPH + H+ (R04964, EC 1.1.1.100). Catalysed by 3-oxoacyl-[acyl-carrier protein] reductase: fabG.
19) (3R)-3-Hydroxydodecanoyl-[acyl-carrier protein] <=> trans-Dodec-2-enoyl-[acp]. (3R)-3-Hydroxydodecanoyl-[acyl-carrier protein] <=> trans-Dodec-2-enoyl-[acp] + H2O (R04965, EC 4.2.1.59). Catalysed by 3-hydroxyacyl-[acyl-carrier-protein] dehydratase: fabZ.
20) trans-Dodec-2-enoyl-[acp] <=> Dodecanoyl-[acyl-carrier protein]. Dodecanoyl-[acyl-carrier protein] + NAD+ <=> trans-Dodec-2-enoyl-[acp] + NADH + H+ (R04724, EC 1.3.1.9). Catalysed by enoyl-[acyl-carrier protein] reductase I: fabI. Alternatively: Dodecanoyl-[acyl-carrier protein] + NADP+ <=> trans-Dodec-2-enoyl-[acp] + NADPH + H+ (R04725, EC 1.3.1.10). Catalysed by enoyl-[acyl-carrier protein] reductase I: fabI.
21) Dodecanoyl-[acyl-carrier protein] + Malonyl-[acyl-carrier protein] <=> 3-Oxotetradecanoyl-[acp]. Dodecanoyl-[acyl-carrier protein] + Malonyl-[acyl-carrier protein] <=> 3-Oxotetradecanoyl-[acp] + CO2 + Acyl-carrier protein (R04726, EC 2.3.1.179). Catalysed by 3-oxoacyl-[acyl-carrier-protein] synthase II: fabF.
22) 3-Oxotetradecanoyl-[acp] <=> (3R)-3-Hydroxytetradecanoyl-[acyl-carrier protein]. (3R)-3-Hydroxytetradecanoyl-[acyl-carrier protein] + NADP+ <=> 3-Oxotetradecanoyl-[acp] + NADPH + H+ (R04566, EC 1.1.1.100). Catalysed by 3-oxoacyl-[acyl-carrier protein] reductase: fabG.
23) (3R)-3-Hydroxytetradecanoyl-[acyl-carrier protein] <=> trans-Tetradec-2-enoyl-[acp]. (3R)-3-Hydroxytetradecanoyl-[acyl-carrier protein] <=> trans-Tetradec-2-enoyl-[acp] + H2O (R04568, EC 4.2.1.59). Catalysed by 3-hydroxyacyl-[acyl-carrier-protein] dehydratase: fabZ.
24) trans-Tetradec-2-enoyl-[acp] <=> Tetradecanoyl-[acp]. Tetradecanoyl-[acp] + NAD+ <=> trans-Tetradec-2-enoyl-[acp] + NADH + H+ (R04966, EC 1.3.1.9). Catalysed by enoyl-[acyl-carrier protein] reductase I: fabI. Alternatively: Tetradecanoyl-[acp] + NADP+ <=> trans-Tetradec-2-enoyl-[acp] + NADPH + H+ (R04967, EC 1.3.1.10). Catalysed by enoyl-[acyl-carrier protein] reductase I: fabI.
25) Tetradecanoyl-[acp] + Malonyl-[acyl-carrier protein] <=> 3-Oxohexadecanoyl-[acp]. Tetradecanoyl-[acp] + Malonyl-[acyl-carrier protein] <=> 3-Oxohexadecanoyl-[acp] + CO2 + Acyl-carrier protein (R04968, EC 2.3.1.179). Catalysed by 3-oxoacyl-[acyl-carrier-protein] synthase II: fabF.
26) 3-Oxohexadecanoyl-[acp] <=> (3R)-3-Hydroxypalmitoyl-[acyl-carrier protein]. (3R)-3-Hydroxypalmitoyl-[acyl-carrier protein] + NADP+ <=> 3-Oxohexadecanoyl-[acp] + NADPH + H+ (R04543, EC 1.1.1.100). Catalysed by 3-oxoacyl-[acyl-carrier protein] reductase: fabG.
27) (3R)-3-Hydroxypalmitoyl-[acyl-carrier protein] <=> trans-Hexadec-2-enoyl-[acp]. (3R)-3-Hydroxypalmitoyl-[acyl-carrier protein] <=> trans-Hexadec-2-enoyl-[acp] + H2O (R04544, EC 4.2.1.59). Catalysed by 3-hydroxyacyl-[acyl-carrier-protein] dehydratase: fabZ.
28) trans-Hexadec-2-enoyl-[acp] <=> Hexadecanoyl-[acp]. Hexadecanoyl-[acp] + NAD+ <=> trans-Hexadec-2-enoyl-[acp] + NADH + H+ (R04969, EC 1.3.1.9). Catalysed by enoyl-[acyl-carrier protein] reductase I: fabI. Alternatively: Hexadecanoyl-[acp] + NADP+ <=> trans-Hexadec-2-enoyl-[acp] + NADPH + H+ (R04970, EC 1.3.1.10). Catalysed by enoyl-[acyl-carrier protein] reductase I: fabI.

## Citrate cycle (TCA cycle, Krebs cycle) (module M00009, complete in this genome)
1) Acetyl-CoA + Oxaloacetate <=> Citrate. Citrate + CoA <=> Acetyl-CoA + H2O + Oxaloacetate (R00351, EC 2.3.3.1, 2.3.3.5). Catalysed by citrate synthase: gltA (MON37_07180); 2-methylcitrate synthase: prpC (MON37_01280).
2) Citrate <=> Isocitrate. Citrate <=> cis-Aconitate + H2O (R01325, EC 4.2.1.3). Catalysed by aconitate hydratase 2 / 2-methylisocitrate dehydratase: acnB (MON37_02880). Then: Isocitrate <=> cis-Aconitate + H2O (R01900, EC 4.2.1.3). Catalysed by aconitate hydratase 2 / 2-methylisocitrate dehydratase: acnB. Alternatively: Citrate <=> Isocitrate (R01324, EC 4.2.1.3). Catalysed by aconitate hydratase 2 / 2-methylisocitrate dehydratase: acnB.
3) Isocitrate <=> 2-Oxoglutarate. Isocitrate + NADP+ <=> Oxalosuccinate + NADPH + H+ (R01899, EC 1.1.1.42). Catalysed by isocitrate dehydrogenase: MON37_08095. Then: Oxalosuccinate <=> 2-Oxoglutarate + CO2 (R00268, EC 1.1.1.42). Catalysed by isocitrate dehydrogenase: MON37_08095. Alternatively: Isocitrate + NADP+ <=> 2-Oxoglutarate + CO2 + NADPH + H+ (R00267, EC 1.1.1.42). Catalysed by isocitrate dehydrogenase: MON37_08095.
4) 2-Oxoglutarate + Enzyme N6-(lipoyl)lysine => [Dihydrolipoyllysine-residue succinyltransferase] S-succinyldihydrolipoyllysine. 2-Oxoglutarate + Thiamin diphosphate <=> 3-Carboxy-1-hydroxypropyl-ThPP + CO2 (R00621, EC 1.2.4.2). Catalysed by 2-oxoglutarate dehydrogenase E1 component: MON37_07175. Then: 3-Carboxy-1-hydroxypropyl-ThPP + Enzyme N6-(lipoyl)lysine <=> [Dihydrolipoyllysine-residue succinyltransferase] S-succinyldihydrolipoyllysine + Thiamin diphosphate (R03316, EC 1.2.4.2). Catalysed by 2-oxoglutarate dehydrogenase E1 component: MON37_07175. Alternatively: 2-Oxoglutarate + Enzyme N6-(lipoyl)lysine <=> [Dihydrolipoyllysine-residue succinyltransferase] S-succinyldihydrolipoyllysine + CO2 (R01700, EC 1.2.4.2). Catalysed by 2-oxoglutarate dehydrogenase E1 component: MON37_07175.
5) [Dihydrolipoyllysine-residue succinyltransferase] S-succinyldihydrolipoyllysine => Succinyl-CoA + Enzyme N6-(dihydrolipoyl)lysine. Succinyl-CoA + Enzyme N6-(dihydrolipoyl)lysine <=> CoA + [Dihydrolipoyllysine-residue succinyltransferase] S-succinyldihydrolipoyllysine (R02570, EC 2.3.1.61). Catalysed by 2-oxoglutarate dehydrogenase E2 component (dihydrolipoamide succinyltransferase): odhB (MON37_07170).
6) Enzyme N6-(dihydrolipoyl)lysine <=> Enzyme N6-(lipoyl)lysine. Enzyme N6-(dihydrolipoyl)lysine + NAD+ <=> Enzyme N6-(lipoyl)lysine + NADH + H+ (R07618, EC 1.8.1.4). Catalysed by dihydrolipoyl dehydrogenase: MON37_02470, lpdA (MON37_05150), lpdA (MON37_07160).
7) Succinyl-CoA <=> Succinate. ATP + Succinate + CoA <=> ADP + Orthophosphate + Succinyl-CoA (R00405, EC 6.2.1.5). Catalysed by succinyl-CoA synthetase alpha subunit: sucD (MON37_07145); succinyl-CoA synthetase beta subunit: sucC (MON37_07150).
8) Succinate <=> Fumarate. Quinone + Succinate <=> Hydroquinone + Fumarate (R02164, EC 1.3.5.1). Catalysed by succinate dehydrogenase flavoprotein subunit: sdhA (MON37_07195); succinate dehydrogenase iron-sulfur subunit: MON37_07190; succinate dehydrogenase cytochrome b subunit: sdhC (MON37_07205); succinate dehydrogenase membrane anchor subunit: sdhD (MON37_07200).
9) Fumarate <=> (S)-Malate. (S)-Malate <=> Fumarate + H2O (R01082, EC 4.2.1.2). Catalysed by fumarate hydratase, class I: MON37_02435; fumarate hydratase, class II: fumC (MON37_03510).
10) (S)-Malate <=> Oxaloacetate. (S)-Malate + NAD+ <=> Oxaloacetate + NADH + H+ (R00342, EC 1.1.1.37). Catalysed by malate dehydrogenase: MON37_04035. Alternatively: (S)-Malate + Quinone <=> Oxaloacetate + Hydroquinone (R00361, EC 1.1.5.4). Catalysed by malate dehydrogenase (quinone): MON37_00570.

## Tetrahydrofolate biosynthesis, GTP => THF (module M00126, complete in this genome)
1) GTP <=> Formamidopyrimidine nucleoside triphosphate. GTP + H2O <=> Formamidopyrimidine nucleoside triphosphate (R00428, EC 3.5.4.16). Catalysed by GTP cyclohydrolase IB: folE2 (MON37_04895).
2) Formamidopyrimidine nucleoside triphosphate <=> 2,5-Diaminopyrimidine nucleoside triphosphate. Formamidopyrimidine nucleoside triphosphate + H2O <=> 2,5-Diaminopyrimidine nucleoside triphosphate + Formate (R05046, EC 3.5.4.16). Catalysed by GTP cyclohydrolase IB: folE2.
3) 2,5-Diaminopyrimidine nucleoside triphosphate <=> 2,5-Diamino-6-(5'-triphosphoryl-3',4'-trihydroxy-2'-oxopentyl)-amino-4-oxopyrimidine (R05048, EC 3.5.4.16). Catalysed by GTP cyclohydrolase IB: folE2.
4) 2,5-Diamino-6-(5'-triphosphoryl-3',4'-trihydroxy-2'-oxopentyl)-amino-4-oxopyrimidine <=> 7,8-Dihydroneopterin 3'-triphosphate. 7,8-Dihydroneopterin 3'-triphosphate + H2O <=> 2,5-Diamino-6-(5'-triphosphoryl-3',4'-trihydroxy-2'-oxopentyl)-amino-4-oxopyrimidine (R04639, EC 3.5.4.16). Catalysed by GTP cyclohydrolase IB: folE2.
5) 7,8-Dihydroneopterin 3'-triphosphate <=> Dihydroneopterin phosphate. 7,8-Dihydroneopterin 3'-triphosphate + H2O <=> Dihydroneopterin phosphate + Diphosphate (R04638, EC 3.6.1.67). Catalysed by dihydroneopterin triphosphate diphosphatase: nudB (MON37_07690).
6) Dihydroneopterin phosphate <=> 7,8-Dihydroneopterin. Reaction R04621. No gene is listed for this step.
7) 7,8-Dihydroneopterin <=> 6-(Hydroxymethyl)-7,8-dihydropterin. 7,8-Dihydroneopterin <=> Glycolaldehyde + 6-(Hydroxymethyl)-7,8-dihydropterin (R03504, EC 4.1.2.25). Catalysed by 7,8-dihydroneopterin aldolase/epimerase/oxygenase: folB (MON37_07970).
8) 6-(Hydroxymethyl)-7,8-dihydropterin <=> 6-Hydroxymethyl-7,8-dihydropterin diphosphate. ATP + 6-(Hydroxymethyl)-7,8-dihydropterin <=> AMP + 6-Hydroxymethyl-7,8-dihydropterin diphosphate (R03503, EC 2.7.6.3). Catalysed by 2-amino-4-hydroxy-6-hydroxymethyldihydropteridine diphosphokinase: folK (MON37_06540).
9) From the product of step 7: 6-(Hydroxymethyl)-7,8-dihydropterin <=> Dihydropteroate. 6-(Hydroxymethyl)-7,8-dihydropterin + 4-Aminobenzoate <=> Dihydropteroate + H2O (R03066, EC 2.5.1.15). Catalysed by dihydropteroate synthase: folP (MON37_08475).
10) From the product of step 8: 6-Hydroxymethyl-7,8-dihydropterin diphosphate <=> Dihydropteroate. 6-Hydroxymethyl-7,8-dihydropterin diphosphate + 4-Aminobenzoate <=> Diphosphate + Dihydropteroate (R03067, EC 2.5.1.15). Catalysed by dihydropteroate synthase: folP.
11) Dihydropteroate <=> Dihydrofolate. ATP + Dihydropteroate + L-Glutamate <=> ADP + Orthophosphate + Dihydrofolate (R02237, EC 6.3.2.12, 6.3.2.17). Catalysed by dihydrofolate synthase / folylpolyglutamate synthase: folC (MON37_02645).
12) Dihydrofolate <=> Tetrahydrofolate. Tetrahydrofolate + NAD+ <=> Dihydrofolate + NADH + H+ (R00936, EC 1.5.1.3). Catalysed by dihydrofolate reductase: MON37_11750. Alternatively: Tetrahydrofolate + NADP+ <=> Dihydrofolate + NADPH + H+ (R00939, EC 1.5.1.3). Catalysed by dihydrofolate reductase: MON37_11750.

## Pentose phosphate pathway (Pentose phosphate cycle) (module M00004, complete in this genome)
1) beta-D-Glucose 6-phosphate <=> D-Glucono-1,5-lactone 6-phosphate. beta-D-Glucose 6-phosphate + NADP+ <=> D-Glucono-1,5-lactone 6-phosphate + NADPH + H+ (R02736, EC 1.1.1.363, 1.1.1.49). Catalysed by glucose-6-phosphate 1-dehydrogenase: zwf (MON37_02280). Alternatively: beta-D-Glucose 6-phosphate + NAD+ <=> D-Glucono-1,5-lactone 6-phosphate + NADH + H+ (R10907, EC 1.1.1.363). Catalysed by glucose-6-phosphate 1-dehydrogenase: zwf.
2) D-Glucono-1,5-lactone 6-phosphate <=> 6-Phospho-D-gluconate. D-Glucono-1,5-lactone 6-phosphate + H2O <=> 6-Phospho-D-gluconate (R02035, EC 3.1.1.31). Catalysed by 6-phosphogluconolactonase: pgl (MON37_02275).
3) 6-Phospho-D-gluconate <=> D-Ribulose 5-phosphate. 6-Phospho-D-gluconate + NADP+ <=> D-Ribulose 5-phosphate + CO2 + NADPH + H+ (R01528, EC 1.1.1.44). Catalysed by 6-phosphogluconate dehydrogenase: gnd (MON37_11450). Alternatively: 6-Phospho-D-gluconate + NAD+ <=> D-Ribulose 5-phosphate + CO2 + NADH + H+ (R10221, EC 1.1.1.343). Catalysed by 6-phosphogluconate dehydrogenase: gnd.
4) D-Ribulose 5-phosphate <=> D-Xylulose 5-phosphate (R01529, EC 5.1.3.1). Catalysed by ribulose-phosphate 3-epimerase: rpe (MON37_05125).
5) From the product of step 3: D-Ribulose 5-phosphate <=> D-Ribose 5-phosphate. D-Ribose 5-phosphate <=> D-Ribulose 5-phosphate (R01056, EC 5.3.1.6). Catalysed by ribose 5-phosphate isomerase A: rpiA (MON37_05855); ribose 5-phosphate isomerase B: MON37_10795.
6) D-Ribose 5-phosphate + D-Xylulose 5-phosphate <=> Sedoheptulose 7-phosphate + D-Glyceraldehyde 3-phosphate. Sedoheptulose 7-phosphate + D-Glyceraldehyde 3-phosphate <=> D-Ribose 5-phosphate + D-Xylulose 5-phosphate (R01641, EC 2.2.1.1). Catalysed by transketolase: tkt (MON37_06895).
7) Sedoheptulose 7-phosphate + D-Glyceraldehyde 3-phosphate <=> D-Erythrose 4-phosphate + D-Fructose 6-phosphate (R08575, EC 2.2.1.2). Catalysed by transaldolase: tal (MON37_07375).
8) D-Erythrose 4-phosphate + D-Xylulose 5-phosphate <=> D-Fructose 6-phosphate + D-Glyceraldehyde 3-phosphate. D-Fructose 6-phosphate + D-Glyceraldehyde 3-phosphate <=> D-Erythrose 4-phosphate + D-Xylulose 5-phosphate (R01067, EC 2.2.1.1). Catalysed by transketolase: tkt.
9) D-Fructose 6-phosphate <=> alpha-D-Glucose 6-phosphate. alpha-D-Glucose 6-phosphate <=> D-Fructose 6-phosphate (R13199, EC 5.3.1.9). Catalysed by glucose-6-phosphate isomerase: pgi (MON37_02255), pgi (MON37_09955).
10) alpha-D-Glucose 6-phosphate <=> beta-D-Glucose 6-phosphate (R02739, EC 5.1.3.15, 5.3.1.9). Catalysed by glucose-6-phosphate 1-epimerase: MON37_08550; glucose-6-phosphate isomerase: pgi.

## Valine/isoleucine biosynthesis, pyruvate => valine / 2-oxobutanoate => isoleucine (module M00019, complete in this genome)
1) Pyruvate <=> (S)-2-Acetolactate. (S)-2-Acetolactate + CO2 <=> 2 Pyruvate (R00226, EC 2.2.1.6). Catalysed by acetolactate synthase I/II/III large subunit: ilvB (MON37_09560); acetolactate synthase I/III small subunit: ilvN (MON37_09565).
2) (S)-2-Acetolactate <=> 3-Hydroxy-3-methyl-2-oxobutanoic acid (R05071, EC 1.1.1.86). Catalysed by ketol-acid reductoisomerase: ilvC (MON37_09575).
3) 3-Hydroxy-3-methyl-2-oxobutanoic acid => (R)-2,3-Dihydroxy-3-methylbutanoate. (R)-2,3-Dihydroxy-3-methylbutanoate + NADP+ <=> 3-Hydroxy-3-methyl-2-oxobutanoic acid + NADPH + H+ (R04440, EC 1.1.1.86). Catalysed by ketol-acid reductoisomerase: ilvC.
* Alternative to steps 2-3: (S)-2-Acetolactate => (R)-2,3-Dihydroxy-3-methylbutanoate. (R)-2,3-Dihydroxy-3-methylbutanoate + NADP+ <=> (S)-2-Acetolactate + NADPH + H+ (R04439, EC 1.1.1.86). Catalysed by ketol-acid reductoisomerase: ilvC.
4) (R)-2,3-Dihydroxy-3-methylbutanoate <=> 3-Methyl-2-oxobutanoic acid. (R)-2,3-Dihydroxy-3-methylbutanoate <=> 3-Methyl-2-oxobutanoic acid + H2O (R04441, EC 4.2.1.9). Catalysed by dihydroxy-acid dehydratase: ilvD (MON37_05865).
5) 3-Methyl-2-oxobutanoic acid <=> L-Valine. L-Valine + 2-Oxoglutarate <=> 3-Methyl-2-oxobutanoic acid + L-Glutamate (R01214, EC 2.6.1.42). Catalysed by branched-chain amino acid aminotransferase: ilvE (MON37_08860).
6) New starting compound: 2-Oxobutanoate <=> (S)-2-Aceto-2-hydroxybutanoate. Pyruvate + 2-Oxobutanoate <=> (S)-2-Aceto-2-hydroxybutanoate + CO2 (R08648, EC 2.2.1.6). Catalysed by acetolactate synthase I/II/III large subunit: ilvB; acetolactate synthase I/III small subunit: ilvN.
7) (S)-2-Aceto-2-hydroxybutanoate <=> (R)-3-Hydroxy-3-methyl-2-oxopentanoate (R05069, EC 1.1.1.86). Catalysed by ketol-acid reductoisomerase: ilvC.
8) (R)-3-Hydroxy-3-methyl-2-oxopentanoate => (R)-2,3-Dihydroxy-3-methylpentanoate. (R)-2,3-Dihydroxy-3-methylpentanoate + NADP+ <=> (R)-3-Hydroxy-3-methyl-2-oxopentanoate + NADPH + H+ (R05068, EC 1.1.1.86). Catalysed by ketol-acid reductoisomerase: ilvC.
9) (R)-2,3-Dihydroxy-3-methylpentanoate <=> (S)-3-Methyl-2-oxopentanoic acid. (R)-2,3-Dihydroxy-3-methylpentanoate <=> (S)-3-Methyl-2-oxopentanoic acid + H2O (R05070, EC 4.2.1.9). Catalysed by dihydroxy-acid dehydratase: ilvD.
10) (S)-3-Methyl-2-oxopentanoic acid <=> L-Isoleucine. L-Isoleucine + 2-Oxoglutarate <=> (S)-3-Methyl-2-oxopentanoic acid + L-Glutamate (R02199, EC 2.6.1.42). Catalysed by branched-chain amino acid aminotransferase: ilvE.

## De novo purine biosynthesis, PRPP + glutamine => IMP (module M00048, complete in this genome)
1) 5-Phospho-alpha-D-ribose 1-diphosphate + L-Glutamine <=> 5-Phosphoribosylamine. 5-Phosphoribosylamine + Diphosphate + L-Glutamate <=> L-Glutamine + 5-Phospho-alpha-D-ribose 1-diphosphate + H2O (R01072, EC 2.4.2.14). Catalysed by amidophosphoribosyltransferase: purF (MON37_08110).
2) 5-Phosphoribosylamine <=> 5'-Phosphoribosylglycinamide. ATP + 5-Phosphoribosylamine + Glycine <=> ADP + Orthophosphate + 5'-Phosphoribosylglycinamide (R04144, EC 6.3.4.13). Catalysed by phosphoribosylamine---glycine ligase: purD (MON37_11395).
3) 5'-Phosphoribosylglycinamide <=> 5'-Phosphoribosyl-N-formylglycinamide. 10-Formyltetrahydrofolate + 5'-Phosphoribosylglycinamide <=> Tetrahydrofolate + 5'-Phosphoribosyl-N-formylglycinamide (R04325, EC 2.1.2.2). Catalysed by phosphoribosylglycinamide formyltransferase 1: purN (MON37_04550).
4) 5'-Phosphoribosyl-N-formylglycinamide <=> 2-(Formamido)-N1-(5'-phosphoribosyl)acetamidine. ATP + 5'-Phosphoribosyl-N-formylglycinamide + L-Glutamine + H2O <=> ADP + Orthophosphate + 2-(Formamido)-N1-(5'-phosphoribosyl)acetamidine + L-Glutamate (R04463, EC 6.3.5.3). Catalysed by phosphoribosylformylglycinamidine synthase: purL (MON37_07275).
5) 2-(Formamido)-N1-(5'-phosphoribosyl)acetamidine <=> Aminoimidazole ribotide. ATP + 2-(Formamido)-N1-(5'-phosphoribosyl)acetamidine <=> ADP + Orthophosphate + Aminoimidazole ribotide (R04208, EC 6.3.3.1). Catalysed by phosphoribosylformylglycinamidine cyclo-ligase: purM (MON37_06025).
6) Aminoimidazole ribotide <=> 5-Carboxyamino-1-(5-phospho-D-ribosyl)imidazole. ATP + Aminoimidazole ribotide + HCO3- <=> ADP + Orthophosphate + 5-Carboxyamino-1-(5-phospho-D-ribosyl)imidazole (R07404, EC 6.3.4.18). Catalysed by 5-(carboxyamino)imidazole ribonucleotide synthase: MON37_05180.
7) 5-Carboxyamino-1-(5-phospho-D-ribosyl)imidazole <=> 1-(5-Phospho-D-ribosyl)-5-amino-4-imidazolecarboxylate (R07405, EC 5.4.99.18). Catalysed by 5-(carboxyamino)imidazole ribonucleotide mutase: purE (MON37_04955).
8) 1-(5-Phospho-D-ribosyl)-5-amino-4-imidazolecarboxylate <=> 1-(5'-Phosphoribosyl)-5-amino-4-(N-succinocarboxamide)-imidazole. ATP + 1-(5-Phospho-D-ribosyl)-5-amino-4-imidazolecarboxylate + L-Aspartate <=> ADP + Orthophosphate + 1-(5'-Phosphoribosyl)-5-amino-4-(N-succinocarboxamide)-imidazole (R04591, EC 6.3.2.6). Catalysed by phosphoribosylaminoimidazole-succinocarboxamide synthase: MON37_04290.
9) 1-(5'-Phosphoribosyl)-5-amino-4-(N-succinocarboxamide)-imidazole <=> 1-(5'-Phosphoribosyl)-5-amino-4-imidazolecarboxamide. 1-(5'-Phosphoribosyl)-5-amino-4-(N-succinocarboxamide)-imidazole <=> Fumarate + 1-(5'-Phosphoribosyl)-5-amino-4-imidazolecarboxamide (R04559, EC 4.3.2.2). Catalysed by adenylosuccinate lyase: purB (MON37_11240).
10) 1-(5'-Phosphoribosyl)-5-amino-4-imidazolecarboxamide <=> 1-(5'-Phosphoribosyl)-5-formamido-4-imidazolecarboxamide. 10-Formyltetrahydrofolate + 1-(5'-Phosphoribosyl)-5-amino-4-imidazolecarboxamide <=> Tetrahydrofolate + 1-(5'-Phosphoribosyl)-5-formamido-4-imidazolecarboxamide (R04560, EC 2.1.2.3). Catalysed by phosphoribosylaminoimidazolecarboxamide formyltransferase / IMP cyclohydrolase: purH (MON37_01665).
11) 1-(5'-Phosphoribosyl)-5-formamido-4-imidazolecarboxamide <=> IMP. IMP + H2O <=> 1-(5'-Phosphoribosyl)-5-formamido-4-imidazolecarboxamide (R01127, EC 3.5.4.10). Catalysed by phosphoribosylaminoimidazolecarboxamide formyltransferase / IMP cyclohydrolase: purH.

## Heme biosynthesis, plants and bacteria, glutamate => heme (module M00121, complete in this genome)
1) L-Glutamate <=> L-Glutamyl-tRNA(Glu). tRNA(Glu) + L-Glutamate + ATP <=> L-Glutamyl-tRNA(Glu) + Diphosphate + AMP (R05578, EC 6.1.1.17). Catalysed by glutamyl-tRNA synthetase: gltX (MON37_11475).
2) L-Glutamyl-tRNA(Glu) <=> (S)-4-Amino-5-oxopentanoate. L-Glutamyl-tRNA(Glu) + NADPH + H+ <=> (S)-4-Amino-5-oxopentanoate + tRNA(Glu) + NADP+ (R04109, EC 1.2.1.70). Catalysed by glutamyl-tRNA reductase: hemA (MON37_05780).
3) (S)-4-Amino-5-oxopentanoate <=> 5-Aminolevulinate. 5-Aminolevulinate <=> (S)-4-Amino-5-oxopentanoate (R02272, EC 5.4.3.8). Catalysed by glutamate-1-semialdehyde 2,1-aminomutase: hemL (MON37_10185).
4) 5-Aminolevulinate <=> Porphobilinogen. 2 5-Aminolevulinate <=> Porphobilinogen + 2 H2O (R00036, EC 4.2.1.24). Catalysed by porphobilinogen synthase: hemB (MON37_05935).
5) Porphobilinogen <=> Hydroxymethylbilane. 4 Porphobilinogen + H2O <=> Hydroxymethylbilane + 4 Ammonia (R00084, EC 2.5.1.61). Catalysed by hydroxymethylbilane synthase: hemC (MON37_01870).
6) Hydroxymethylbilane <=> Uroporphyrinogen III. Hydroxymethylbilane <=> Uroporphyrinogen III + H2O (R03165, EC 4.2.1.75). Catalysed by uroporphyrinogen-III synthase: MON37_06605.
7) Uroporphyrinogen III <=> Coproporphyrinogen III. Uroporphyrinogen III <=> Coproporphyrinogen III + 4 CO2 (R03197, EC 4.1.1.37). Catalysed by uroporphyrinogen decarboxylase: hemE (MON37_06590).
8) Coproporphyrinogen III <=> Protoporphyrinogen IX. Coproporphyrinogen III + Oxygen <=> Protoporphyrinogen IX + 2 CO2 + 2 H2O (R03220, EC 1.3.3.3). Catalysed by coproporphyrinogen III oxidase: hemF (MON37_04365). Alternatively: Coproporphyrinogen III + 2 S-Adenosyl-L-methionine <=> Protoporphyrinogen IX + 2 CO2 + 2 L-Methionine + 2 5'-Deoxyadenosine (R06895, EC 1.3.98.3). Catalysed by oxygen-independent coproporphyrinogen III oxidase: hemN (MON37_07790).
9) Protoporphyrinogen IX <=> Protoporphyrin. Protoporphyrinogen IX + 3 Acceptor <=> Protoporphyrin + 3 Reduced acceptor (R12605, EC 1.3.99.-). Catalysed by protoporphyrinogen IX oxidase: MON37_11550.
10) Protoporphyrin <=> Heme. Protoporphyrin + Fe2+ <=> Heme + 2 H+ (R00310, EC 4.98.1.1). Catalysed by protoporphyrin/coproporphyrin ferrochelatase: hemH (MON37_08235).

## Lysine biosynthesis, succinyl-DAP pathway, aspartate => lysine (module M00016, complete in this genome)
1) L-Aspartate <=> 4-Phospho-L-aspartate. ATP + L-Aspartate <=> ADP + 4-Phospho-L-aspartate (R00480, EC 2.7.2.4). Catalysed by aspartate kinase: MON37_03530.
2) 4-Phospho-L-aspartate <=> L-Aspartate 4-semialdehyde. L-Aspartate 4-semialdehyde + Orthophosphate + NADP+ <=> 4-Phospho-L-aspartate + NADPH + H+ (R02291, EC 1.2.1.11). Catalysed by aspartate-semialdehyde dehydrogenase: asd (MON37_09715).
3) L-Aspartate 4-semialdehyde <=> (2S,4S)-4-Hydroxy-2,3,4,5-tetrahydrodipicolinate. L-Aspartate 4-semialdehyde + Pyruvate <=> (2S,4S)-4-Hydroxy-2,3,4,5-tetrahydrodipicolinate + H2O (R10147, EC 4.3.3.7). Catalysed by 4-hydroxy-tetrahydrodipicolinate synthase: dapA (MON37_03205).
4) (2S,4S)-4-Hydroxy-2,3,4,5-tetrahydrodipicolinate <=> 2,3,4,5-Tetrahydrodipicolinate. 2,3,4,5-Tetrahydrodipicolinate + NAD+ + H2O <=> (2S,4S)-4-Hydroxy-2,3,4,5-tetrahydrodipicolinate + NADH + H+ (R04198, EC 1.17.1.8). Catalysed by 4-hydroxy-tetrahydrodipicolinate reductase: dapB (MON37_10865). Alternatively: 2,3,4,5-Tetrahydrodipicolinate + NADP+ + H2O <=> (2S,4S)-4-Hydroxy-2,3,4,5-tetrahydrodipicolinate + NADPH + H+ (R04199, EC 1.17.1.8). Catalysed by 4-hydroxy-tetrahydrodipicolinate reductase: dapB.
5) 2,3,4,5-Tetrahydrodipicolinate <=> N-Succinyl-2-L-amino-6-oxoheptanedioate. Succinyl-CoA + 2,3,4,5-Tetrahydrodipicolinate + H2O <=> CoA + N-Succinyl-2-L-amino-6-oxoheptanedioate (R04365, EC 2.3.1.117). Catalysed by 2,3,4,5-tetrahydropyridine-2,6-dicarboxylate N-succinyltransferase: dapD (MON37_09935).
6) N-Succinyl-2-L-amino-6-oxoheptanedioate <=> N-Succinyl-LL-2,6-diaminoheptanedioate. N-Succinyl-LL-2,6-diaminoheptanedioate + 2-Oxoglutarate <=> N-Succinyl-2-L-amino-6-oxoheptanedioate + L-Glutamate (R04475, EC 2.6.1.17). Catalysed by acetylornithine/N-succinyldiaminopimelate aminotransferase: MON37_06675; N-succinyldiaminopimelate aminotransferase: dapC (MON37_03755).
7) N-Succinyl-LL-2,6-diaminoheptanedioate <=> LL-2,6-Diaminoheptanedioate. N-Succinyl-LL-2,6-diaminoheptanedioate + H2O <=> Succinate + LL-2,6-Diaminoheptanedioate (R02734, EC 3.5.1.18). Catalysed by succinyl-diaminopimelate desuccinylase: dapE (MON37_07575).
8) LL-2,6-Diaminoheptanedioate <=> meso-2,6-Diaminoheptanedioate (R02735, EC 5.1.1.7). Catalysed by diaminopimelate epimerase: dapF (MON37_07240).
9) meso-2,6-Diaminoheptanedioate <=> L-Lysine. meso-2,6-Diaminoheptanedioate <=> L-Lysine + CO2 (R00451, EC 4.1.1.20). Catalysed by diaminopimelate decarboxylase: lysA (MON37_02775).

## Pimeloyl-ACP biosynthesis, BioC-BioH pathway, malonyl-ACP => pimeloyl-ACP (module M00572, complete in this genome)
1) Malonyl-[acyl-carrier protein] <=> Malonyl-[acp] methyl ester. S-Adenosyl-L-methionine + Malonyl-[acyl-carrier protein] <=> S-Adenosyl-L-homocysteine + Malonyl-[acp] methyl ester (R09543, EC 2.1.1.197). Catalysed by malonyl-CoA O-methyltransferase: MON37_11335.
